One subsystem of 2702.107 (emmamglass/bacterialvaginosis_interactions), a genome-scale metabolic model of Gardnerella vaginalis: 14 reactions and 12 genes.
The model file names no subsystems; reactions are grouped by the subsystem or pathway that their identifiers have in BiGG, VMH, KEGG or MetaCyc, so a group may be only a fragment of its pathway.
Identifiers like gvh:HMPREF9231_0415 are KEGG genes, often of other species, which seem to stand in for this genome's matching genes.

1. L-Arogenate hydro-lyase (decarboxylating), EC 4.2.1.51, 4.2.1.91
   Pretyrosine + H+ → L-Phenylalanine + H2O + CO2  (cytosol)
   Genes: gvh:HMPREF9231_0415 or bbay:A4V04_08065 or vbr:A6E01_16510

2. Dahpsyn-Rxn.N, EC 2.5.1.54, 4.1.2.15
   Phosphoenolpyruvate + H2O + D-Erythrose4-phosphate → DAHP + Phosphate  (cytosol)
   Genes: gvg:HMPREF0421_20347

3. 3-Dehydroquinate-Synthase-Rxn.D, EC 4.2.3.4
   DAHP → Phosphate + 5-Dehydroquinate  (cytosol)
   Genes: gvg:HMPREF0421_21086

4. 3-DEHYDROQUINATE-DEHYDRATASE-RXN, EC 4.2.1.10
   5-Dehydroquinate ⇌ H2O + 3-Dehydroshikimate  (cytosol)
   Genes: gvg:HMPREF0421_21085

5. Shikimate 5-Dehydrogenase, EC 1.1.1.25, 1.1.1.282
   Shikimate + NADP ⇌ 3-Dehydroshikimate + NADPH + H+  (cytosol)
   Genes: gvg:HMPREF0421_20764

6. ANPRT, EC 2.4.2.18
   Anthranilate + PRPP → N-5-phosphoribosyl-anthranilate + PPi + H+  (cytosol)
   Genes: daa:AKL17_1428

7. N-(5-Phospho-beta-D-ribosyl)anthranilate ketol-isomerase, EC 5.3.1.24
   N-5-phosphoribosyl-anthranilate ⇌ 1-(2-carboxyphenylamino)-1-deoxyribulose 5-phosphate  (cytosol)

8. 1-(2-Carboxyphenylamino)-1-Deoxy-D-Ribulose-5-Phosphate Carboxy-Lyase(Cyclizing), EC 4.1.1.48
   1-(2-carboxyphenylamino)-1-deoxyribulose 5-phosphate + H+ → H2O + CO2 + Indoleglycerol phosphate  (cytosol)

9. ATP:shikimate 3-phosphotransferase, EC 2.7.1.71
   ATP + Shikimate ⇌ ADP + H+ + 3-phosphoshikimate  (cytosol)
   Genes: gvg:HMPREF0421_21086

10. 3-Phosphoshikimate 1-Carboxyvinyltransferase, EC 2.5.1.19
   3-phosphoshikimate + Phosphoenolpyruvate → 5-O--1-Carboxyvinyl-3-phosphoshikimate + Phosphate  (cytosol)
   Genes: gvg:HMPREF0421_20573

11. Chorismate Synthase, EC 4.2.3.5
   5-O--1-Carboxyvinyl-3-phosphoshikimate → Phosphate + Chorismate  (cytosol)
   Genes: gvg:HMPREF0421_21087

12. Chorismate Mutase, EC 5.4.99.5
   Chorismate → Prephenate  (cytosol)
   Genes: gvh:HMPREF9231_0415 or gvh:HMPREF9231_1339

13. Prephenate Dehydratase, EC 4.2.1.51, 4.2.1.91
   Prephenate + H+ → Phenylpyruvate + H2O + CO2  (cytosol)
   Genes: gvh:HMPREF9231_0415 or bbay:A4V04_08065 or vbr:A6E01_16510

14. Prephenate Dehydrogenase, EC 1.3.1.12
   NAD + Prephenate → NADH + CO2 + p-hydroxyphenylpyruvate  (cytosol)
   Genes: gvh:HMPREF9231_0416

Subsystem: Phenylalanine, tyrosine and tryptophan biosynthesis